KBase model GCF_000009865.1, a genome-scale metabolic model of Staphylococcus haemolyticus JCSC1435: subsystems with one or two reactions
The model file names no subsystems; reactions are grouped by the subsystem or pathway that their identifiers have in BiGG, VMH, KEGG or MetaCyc, so a group may be only a fragment of its pathway.

S-adenosyl-L-methionine cycle I
1. S-ribosylhomocysteine lyase (rxn05958_c0), EC 4.4.1.21
   S-Ribosylhomocysteine -> Homocysteine + 4-5-dihydroxy-2-3-pentanedione  (cytosol)
   Genes: SH_RS04255

glycerol-3-phosphate to cytochrome bo oxidase electron transfer
1. sn-glycerol 3-phosphate:ubiquinone-8 oxidoreductase (rxn08556_c0), EC 1.1.5.3, 1.1.99.5
   Glycerol-3-phosphate + Ubiquinone-8 -> Glycerone-phosphate + Ubiquinol-8  (cytosol)
   Genes: SH_RS07825
2. anaerobic glycerol-3-phosphate dehydrogenase (rxn08558_c0), EC 1.1.5.3, 1.1.99.5
   Glycerol-3-phosphate + 2-Demethylmenaquinone 8 -> Glycerone-phosphate + 2-Demethylmenaquinol 8  (cytosol)
   Genes: SH_RS07825

(aminomethyl)phosphonate degradation
1. diphosphate phosphohydrolase (rxn00001_c0), EC 3.6.1.1
   H2O + PPi -> 2 Phosphate + H+  (cytosol)
   Genes: SH_RS04900

Methionine Metabolism
1. L-Serine hydro-lyase (adding homocysteine) (rxn00953_c0), EC 4.2.1.22
   L-Serine + Homocysteine <-> H2O + Cystathionine  (cytosol)
   Genes: SH_RS12370

Cysteine Metabolism
1. O3-acetyl-L-serine:thiosulfate 2-amino-2-carboxyethyltransferase (reducing, L-cysteine-forming) (rxn05733_c0), EC 2.5.1.47, 2.5.1.49
   H2S2O3 + O-Acetyl-L-serine + trdrd -> Acetate + H+ + Sulfite + L-Cysteine + trdox  (cytosol)
   Genes: SH_RS12095

Taurine and hypotaurine metabolism
1. ATP:acetate phosphotransferase (rxn00225_c0), EC 2.7.2.1, 2.7.2.15
   ATP + Acetate <-> ADP + Acetylphosphate  (cytosol)
   Genes: SH_RS05940
2. acetyl-CoA:phosphate acetyltransferase (rxn00173_c0), EC 2.3.1.8
   Phosphate + Acetyl-CoA <-> CoA + Acetylphosphate  (cytosol)
   Genes: SH_RS11600

Polycyclic aromatic hydrocarbon degradation
1. 1-hydroxy-2-naphthoate,NADH:oxygen oxidoreductase (2-hydroxylating, decarboxylating) (rxn03906_c0), EC 1.14.13.1, 1.14.13.135
   NADH + O2 + 2 H+ + 1-Hydroxy-2-naphthoate -> H2O + NAD + CO2 + 1,2-Naphthalenediol  (cytosol)
   Genes: SH_RS03505

spermine and spermidine degradation I
1. Spermidine acetyltransferase (rxn09264_c0), EC 2.3.1.57
   Acetyl-CoA + Spermidine -> CoA + H+ + N1-Acetylspermidine  (cytosol)
   Genes: SH_RS12260 and SH_RS01785

Inositol phosphate metabolism
1. 1D-myo-Inositol 1-phosphate phosphohydrolase (rxn00881_c0), EC 3.1.3.25
   H2O + Inositol 1-phosphate -> Phosphate + L-Inositol  (cytosol)
   Genes: SH_RS12775 and SH_RS09000
2. 1D-myo-Inositol 4-phosphate phosphohydrolase (rxn00882_c0), EC 3.1.3.25
   H2O + Inositol 4-phosphate -> Phosphate + L-Inositol  (cytosol)
   Genes: SH_RS09000 and SH_RS12775

Purine and Pyrimidine Biosynthesis
1. dihydroorotic acid (menaquinone-8) (rxn08336_c0), EC 1.3.3.1
   S-Dihydroorotate + Menaquinone 8 -> Orotate + Menaquinol 8  (cytosol)
   Genes: SH_RS02170

poly(ribitol phosphate) wall teichoic acid biosynthesis I (B. subtilis)
1. UDP-N-acetyl-D-mannosamine:N-acetyl-beta-D-glucosaminyldiphosphoundecaprenol beta-1,4-N-acetylmannosaminyltransferase (rxn03852_c0), EC 2.4.1.187
   UDP-N-acetyl-D-mannosamine + Undecaprenyl diphospho N-acetyl-glucosamine <-> UDP + N-Acetyl-beta-D-mannosaminyl-1,4-N-acetyl-D- glucosaminyldiphosphoundecaprenol  (cytosol)
   Genes: SH_RS10945

glycerol degradation I
1. glycerol transport in/out via diffusion reversible (rxn05581_c0)
   Glycerol [cytosol] <-> Glycerol [extracellular space]
   Genes: SH_RS07855

Teichoic acid biosynthesis
1. trans-hexaprenyltranstransferase (rxn03891_c0), EC 2.5.1.-, 2.5.1.30
   Isopentenyldiphosphate + all-trans-Hexaprenyl diphosphate -> PPi + H+ + all-trans-Heptaprenyl diphosphate  (cytosol)
   Genes: SH_RS07035 and SH_RS07025

superpathway of phospholipid biosynthesis I (bacteria)
1. acyl-CoA:sn-glycerol-3-phosphate 1-O-acyltransferase (rxn10204_c0), EC 2.3.1.15
   Glycerol-3-phosphate + strcoa -> CoA + 1-octadecanoyl-sn-glycerol 3-phosphate  (cytosol)
   Genes: SH_RS07560 and SH_RS08210

Carbon fixation in photosynthetic organisms
1. Sedoheptulose 1,7-bisphosphate D-glyceraldehyde-3-phosphate-lyase (rxn01334_c0), EC 4.1.2.-, 4.1.2.13
   Sedoheptulose 1,7-bisphosphate <-> Glycerone-phosphate + D-Erythrose4-phosphate  (cytosol)
   Genes: SH_RS04300 or SH_RS02075
2. D-Fructose 6-phosphate:D-glyceraldehyde-3-phosphate glycolaldehyde transferase (rxn00785_c0), EC 2.2.1.1
   D-fructose-6-phosphate + Glyceraldehyde3-phosphate <-> D-Xylulose5-phosphate + D-Erythrose4-phosphate  (cytosol)
   Genes: SH_RS07610

Peptidoglycan Metabolism
1. Undecaprenyl-diphospho-N-acetylmuramoyl-(N-acetylglucosamine)- (rxn03406_c0), EC 6.3.1.2
   ATP + NH3 + Undecaprenyl-diphospho-N-acetylmuramoyl-(N-acetylglucosamine)-L-alanyl-D-glutamyl-L-lysyl-D-alanyl-D-alanine -> ADP + Phosphate + H+ + Undecaprenyl-diphospho-N-acetylmuramoyl-(N-acetylglucosamine)-L-alanyl-D-glutaminyl-L-lysyl-D-alanyl-D-alanine  (cytosol)
   Genes: SH_RS07785

Aminobenzoate degradation
1. Acylamide aminohydrolase (rxn03869_c0), EC 3.5.1.4
   H2O + Benzamide -> NH3 + Benzoate  (cytosol)
   Genes: SH_RS04745
2. 4-Nitrophenyl phosphate phosphohydrolase (rxn02166_c0), EC 3.1.3.1, 3.1.3.2, 3.1.3.41
   H2O + 4-Nitrophenyl phosphate -> Phosphate + PNP  (cytosol)
   Genes: SH_RS01865 and SH_RS01125

Synthesis and degradation of ketone bodies
1. acetyl-CoA:acetoacetyl-CoA C-acetyltransferase (thioester-hydrolysing, carboxymethyl-forming) (rxn01454_c0), EC 2.3.3.10, 4.1.3.5
   H2O + Acetyl-CoA + Acetoacetyl-CoA -> CoA + H+ + HMG-CoA  (cytosol)
   Genes: SH_RS02345 and SH_RS00395

Transport, Outer Membrane Porin
1. FE3t4 (rxn05292_c0)
   fe3 [extracellular space] -> fe3 [cytosol]
   Genes: SH_RS03175 and SH_RS03180
2. Potassium uptake (rxn05206_c0), EC 1.A.1.-.-
   K+ [extracellular space] <-> K+ [cytosol]
   Genes: SH_RS12740 and SH_RS00545

Transport, periplasmatic
1. Uridine permease (rxn05199_c0)
   H+ [extracellular space] + Uridine [extracellular space] <-> H+ [cytosol] + Uridine [cytosol]
   Genes: SH_RS11985
2. cellobiose transport via PEP:Pyr PTS (rxn05518_c0)
   Phosphoenolpyruvate [cytosol] + CELB [extracellular space] <-> Pyruvate [cytosol] + cellobiose 6-phoshate [cytosol]
   Genes: SH_RS00860 and SH_RS00865

Butanoate metabolism
1. (R,R)-Butane-2,3-diol:NAD+ oxidoreductase (rxn02112_c0), EC 1.1.1.4
   NAD + BDOH <-> NADH + H+ + ACTN  (cytosol)
   Genes: SH_RS02800
2. Acetoacetate:CoA ligase (AMP-forming) (rxn00988_c0), EC 6.2.1.16
   ATP + CoA + Acetoacetate -> PPi + AMP + H+ + Acetoacetyl-CoA  (cytosol)
   Genes: SH_RS11670

Lipoic acid metabolism
1. ATP:lipoate adenylyltransferase (rxn07584_c0), EC 2.7.7.63
   ATP + Lipoate <-> PPi + Lipoyl-AMP  (cytosol)
   Genes: SH_RS09400 and SH_RS01205

superoxide radicals degradation
1. Superoxide:superoxide oxidoreductase (rxn00206_c0), EC 1.15.1.1
   2 H+ + 2 O2- -> O2 + H2O2  (cytosol)
   Genes: SH_RS06650 or SH_RS06650

superpathway of chorismate metabolism
1. GTP 7,8-8,9-dihydrolase (rxn00299_c0), EC 3.5.4.16
   H2O + GTP -> Formate + H+ + 7,8-Dihydroneopterin 3'-triphosphate  (cytosol)
   Genes: SH_RS11695
2. 1,4-dihydroxy-2-naphthoate octaprenyltransferase (rxn08333_c0), EC 2.5.1.74
   1-4-Dihydroxy-2-naphthoate + Farnesylfarnesylgeraniol -> CO2 + PPi + 2-Demethylmenaquinol 8  (cytosol)

TCA cycle VII (acetate-producers)
1. FAD-dependent malate dehydrogenase (rxn08900_c0), EC 1.1.5.4, 1.1.99.16
   L-Malate + Ubiquinone-8 -> Oxaloacetate + Ubiquinol-8  (cytosol)
   Genes: SH_RS02055 and SH_RS03220

Streptomycin biosynthesis
1. 1D-myo-Inositol 3-phosphate phosphohydrolase (rxn00883_c0), EC 3.1.3.25
   H2O + Inositol 3-phosphate -> Phosphate + L-Inositol  (cytosol)
   Genes: SH_RS12775 and SH_RS09000
2. ATP:D-glucose 6-phosphotransferase (rxn00216_c0), EC 2.7.1.1, 2.7.1.2
   ATP + D-Glucose <-> ADP + H+ + D-glucose-6-phosphate  (cytosol)
   Genes: SH_RS06680

Dioxin degradation
1. salicylate,NADH:oxygen oxidoreductase (1-hydroxylating, decarboxylating) (rxn00589_c0), EC 1.14.13.1
   NADH + O2 + 2 H+ + SALC -> H2O + NAD + CO2 + Catechol  (cytosol)
   Genes: SH_RS03505

rubber biosynthesis
1. Farnesyl diphosphate:Isopentenyl diphosphate farnesyl cistransferase (rxn03843_c0), EC 2.5.1.-
   Isopentenyldiphosphate + Farnesyldiphosphate -> PPi + H+ + trans,trans,cis-Geranylgeranyl diphosphate  (cytosol)
   Genes: SH_RS08055

glycerol degradation V
1. Phosphoenolpyruvate:glycerone phosphotransferase (rxn00745_c0), EC 2.7.1.121
   Phosphoenolpyruvate + Glycerone <-> Pyruvate + Glycerone-phosphate  (cytosol)
   Genes: SH_RS10860 or SH_RS10860 or SH_RS10865 or SH_RS10870

Glutathione metabolism
1. L-cysteinylglycine dipeptidase (rxn00650_c0), EC 3.4.11.1, 3.4.11.2, 3.4.11.23
   H2O + Cys-Gly <-> Glycine + L-Cysteine  (cytosol)
   Genes: SH_RS05040 or SH_RS09765 or SH_RS06770
2. glutathione gamma-glutamylaminopeptidase (rxn00350_c0), EC 2.3.2.2, 3.4.19.13
   L-Glutamate + Cys-Gly -> H2O + GSH  (cytosol)

heterolactic fermentation
1. rxn11040 (rxn11040_c0), EC 1.1.1.343, 1.1.1.44
   NAD + 6-Phospho-D-gluconate <-> NADH + CO2 + D-Ribulose5-phosphate  (cytosol)
   Genes: SH_RS06865

ATP biosynthesis
1. F(1)-ATPase (rxn10042_c0), EC 3.6.3.14, 7.1.2.2
   ADP [cytosol] + Phosphate [cytosol] + 4 H+ [extracellular space] <-> H2O [cytosol] + ATP [cytosol] + 3 H+ [cytosol]
   Genes: SH_RS04415 and SH_RS04395 and SH_RS04405 and SH_RS04400 and SH_RS04410

adenosylcobalamin biosynthesis II (aerobic)
1. S-adenosyl-L-methionine:uroporphyrinogen-III C-methyltransferase (rxn05005_c0), EC 2.1.1.107
   S-Adenosyl-L-methionine + UroporphyrinogenIII <-> S-Adenosyl-homocysteine + H+ + Precorrin 1  (cytosol)
   Genes: SH_RS03030 and SH_RS01930
2. S-adenosyl-L-methionine:precorrin-1 C-methyltransferase (rxn05006_c0), EC 2.1.1.107
   S-Adenosyl-L-methionine + Precorrin 1 <-> S-Adenosyl-homocysteine + Precorrin 2  (cytosol)
   Genes: SH_RS03030 and SH_RS01930

Tyrosine metabolism
1. rxn02883 (rxn02883_c0), EC 4.2.1.-
   2,4-Dihydroxyhept-2-enedioate -> H2O + 2-Oxohept-3-enedioate  (cytosol)
   Genes: SH_RS12555

superpathway of methylglyoxal degradation
1. D-lactate dehydrogenase (rxn08783_c0), EC 1.1.-.-, 1.1.2.4, 1.1.5.-
   D-Lactate + Ubiquinone-8 -> Pyruvate + Ubiquinol-8  (cytosol)
   Genes: SH_RS02275 and SH_RS02505

aerobic respiration I (cytochrome c)
1. dihydronicotinamide adenine dinucleotide-coenzyme Q reductase (rxn08975_c0), EC 1.6.5.2, 1.6.5.3, 1.6.5.9
   NADH + H+ + Ubiquinone-8 -> NAD + Ubiquinol-8  (cytosol)
   Genes: (SH_RS09785 and SH_RS09770) or SH_RS12430
2. fumarate reductase complex (i.e. FRD, involved in anaerobic respiration, repressed in aerobic respiration) (rxn09272_c0), EC 1.3.5.1, 1.3.99.1
   Succinate + Ubiquinone-8 <-> Fumarate + Ubiquinol-8  (cytosol)
   Genes: SH_RS08840 or SH_RS08845 or (SH_RS08835 and SH_RS08840)

acetoin degradation
1. acetyl-CoA:acetoin O-acetyltransferase (rxn09953_c0), EC 2.3.1.190
   NAD + CoA + ACTN <-> NADH + Acetyl-CoA + H+ + Acetaldehyde  (cytosol)
   Genes: SH_RS01015 and SH_RS01035 and SH_RS01020 and SH_RS01025 and SH_RS01030

ophiobolin F biosynthesis
1. geranylgeranyl-diphosphate:isopentenyl-diphosphate transtransferase (rxn05287_c0), EC 2.5.1.81
   Isopentenyldiphosphate + Geranylgeranyl diphosphate -> PPi + H+ + pendp  (cytosol)
   Genes: SH_RS07035 or SH_RS07025

enterobacterial common antigen biosynthesis
1. UDP-N-acetyl-D-glucosamine:undecaprenyl-phosphate N-acetyl-D-glucosamine phosphotransferase (rxn08040_c0), EC 2.7.8.33
   UDP-N-acetylglucosamine + Undecaprenylphosphate <-> UMP + Undecaprenyl diphospho N-acetyl-glucosamine  (cytosol)
   Genes: SH_RS10385

Quinone Biosynthesis
1. PPTT (rxn03892_c0), EC 2.5.1.-, 2.5.1.33
   Isopentenyldiphosphate + pendp -> PPi + H+ + all-trans-Hexaprenyl diphosphate  (cytosol)
   Genes: SH_RS07035 or SH_RS07025

Tryptophan metabolism
1. 3-(indol-3-yl)pyruvate carboxy-lyase [(2-indol-3-yl)acetaldehyde-forming] (rxn01450_c0), EC 4.1.1.43, 4.1.1.74
   H+ + Indolepyruvate -> CO2 + Indoleacetaldehyde  (cytosol)
   Genes: SH_RS01745
2. Indole-3-acetamide amidohydrolase (rxn02222_c0), EC 3.5.1.4
   H2O + Indole-3-acetamide -> NH3 + Indoleacetate  (cytosol)
   Genes: SH_RS04745

pyruvate to cytochrome bo oxidase electron transfer
1. pyruvic (cytochrome b1) dehydrogenase (rxn09167_c0), EC 1.2.2.2, 1.2.5.1
   H2O + Pyruvate + Ubiquinone-8 -> CO2 + Acetate + Ubiquinol-8  (cytosol)
   Genes: SH_RS02390 or SH_RS02390

long-chain fatty acid activation
1. acyl-coenzyme A ligase (rxn09449_c0), EC 6.2.1.3
   ATP + CoA + ocdca -> PPi + AMP + H+ + strcoa  (cytosol)
   Genes: SH_RS11670
2. acyl-coenzyme A ligase (rxn05736_c0), EC 6.2.1.3
   ATP + CoA + Myristic acid -> PPi + AMP + H+ + Myristoyl-CoA  (cytosol)
   Genes: SH_RS11670

Methionine and cysteine metabolism
1. O-Succinyl-L-homoserine succinate-lyase (adding cysteine) (rxn01816_c0), EC 2.5.1.48
   Succinate + H+ + Cystathionine <-> L-Cysteine + O-Succinyl-L-homoserine  (cytosol)
   Genes: SH_RS12750

Valine, leucine, and isoleucine metabolism
1. 3-Hydroxy-2-methylpropanoate:NAD+ oxidoreductase (rxn01480_c0), EC 1.1.1.31
   NAD + 3-Hydroxyisobutyrate <-> NADH + H+ + 3-Oxo-2-methylpropanoate  (cytosol)
   Genes: SH_RS03305
2. 3-isopropylmalate dehydrogenase (rxn13022_c0)
   NAD + 2-Isopropylmalate -> NADH + CO2 + 4MOP  (cytosol)

Central Metabolism
1. 2-oxoglutarate synthase (rev) (rxn05939_c0), EC 1.2.7.3
   CO2 + H+ + Succinyl-CoA + Reducedferredoxin <-> CoA + 2-Oxoglutarate + Oxidizedferredoxin  (cytosol)
   Genes: SH_RS07905 or SH_RS07900

Carbon fixation pathways in prokaryotes
1. Succinate:(acceptor) oxidoreductase (rxn00288_c0), EC 1.3.99.1
   Fumarate + FADH2 -> FAD + Succinate + H+  (cytosol)
   Genes: SH_RS08835 and SH_RS08840 and SH_RS08845

superpathway of cytosolic glycolysis (plants), pyruvate dehydrogenase and TCA cycle
1. 2-Oxoglutarate dehydrogenase complex (rxn08094_c0), EC 1.2.1.M9, 1.2.4.2, 1.8.1.4
   NAD + CoA + 2-Oxoglutarate <-> NADH + CO2 + Succinyl-CoA  (cytosol)
   Genes: SH_RS07270 or SH_RS07275

Channel-type facilitator
1. potassium transport out via proton antiport (rxn05596_c0), EC 2.A.37.-.-
   H+ [extracellular space] + K+ [cytosol] <-> H+ [cytosol] + K+ [extracellular space]
   Genes: SH_RS09105

Styrene degradation
1. AMID5 (rxn03839_c0), EC 3.5.1.4
   H2O + Acrylamide -> NH3 + Acrylate  (cytosol)
   Genes: SH_RS04745

Nucleotide Metabolism
1. adenylate kinase (Inorganic triphosphate) (rxn10052_c0)
   AMP + Triphosphate <-> ADP + PPi  (cytosol)
   Genes: SH_RS03850

arsenic detoxification (mammals)
1. arsenite transporter via uniport (rxn05507_c0)
   Arsenite [cytosol] <-> Arsenite [extracellular space]
   Genes: SH_RS00910 and SH_RS00460 and SH_RS00490

superpathway of histidine, purine, and pyrimidine biosynthesis
1. (S)-dihydroorotate:quinone oxidoreductase (rxn08335_c0), EC 1.3.3.1, 1.3.5.2
   S-Dihydroorotate + Ubiquinone-8 -> Orotate + Ubiquinol-8  (cytosol)
   Genes: SH_RS02170

sedoheptulose bisphosphate bypass
1. ATP:Sedoheptulose 7-phosphate 1-phosphotransferase (rxn01343_c0), EC 2.7.1.11
   ATP + Sedoheptulose7-phosphate <-> ADP + H+ + Sedoheptulose 1,7-bisphosphate  (cytosol)
   Genes: SH_RS06000

pyruvate fermentation to ethanol II
1. pyruvate carboxy-lyase (acetaldehyde-forming) (rxn00168_c0), EC 4.1.1.1
   Pyruvate + H+ <-> CO2 + Acetaldehyde  (cytosol)
   Genes: SH_RS01745

pentose phosphate pathway (oxidative branch) I
1. D-glucose-6-phosphate:NADP+ 1-oxidoreductase (rxn00604_c0), EC 1.1.1.363, 1.1.1.49
   NADP + D-glucose-6-phosphate <-> NADPH + H+ + 6-phospho-D-glucono-1-5-lactone  (cytosol)
   Genes: SH_RS06885

Fatty acid activation
1. fatty-acid--CoA ligase (octadecenoate) (rxn09448_c0)
   ATP + CoA + octadecenoate <-> PPi + AMP + Octadecenoyl-CoA  (cytosol)
   Genes: SH_RS11670

Benzoate degradation
1. 4-oxalocrotonate tautomerase (rxn02788_c0), EC 5.3.2.-, 5.3.2.6
   2-Hydroxymuconate -> 4-Oxalocrotonate  (cytosol)
   Genes: SH_RS07515

Fatty acid synthesis
1. b-ketoacyl synthetase (n-C16:1) (rxn10036_c0)
   6 H2O + 13 NADP + 8 CoA + 7 CO2 + hexadecenoate -> 13 NADPH + Acetyl-CoA + 19 H+ + 7 Malonyl-CoA  (cytosol)

Fatty Acid Metabolism
1. Fatty acid oxidation (n-C16:1) (rxn10663_c0)
   7 NADH + PPi + AMP + 8 Acetyl-CoA + 2 H+ + 6 FADH2 -> 7 H2O + ATP + 7 NAD + 8 CoA + 6 FAD + hexadecenoate  (cytosol)

L-lysine biosynthesis I
1. L-Aspartate-4-semialdehyde hydro-lyase (adding pyruvate and cyclizing) (rxn01644_c0), EC 4.2.1.52
   Pyruvate + L-Aspartate4-semialdehyde -> 2 H2O + H+ + Dihydrodipicolinate  (cytosol)

trehalose biosynthesis I
1. UDPglucose:D-glucose-6-phosphate 1-alpha-D-glucosyltransferase (rxn00605_c0), EC 2.4.1.15
   UDP + Trehalose 6-phosphate -> UDP-glucose + D-glucose-6-phosphate  (cytosol)